Path2Models BMID000000140467: Limonene and pinene degradation
Organism: Marinomonas mediterranea (strain ATCC 700492 / JCM 21426 / NBRC 103028 / MMB-1)
3 reactions and 2 genes.
The model assigns no subsystems; reactions are grouped by the KEGG pathway of their KEGG reaction, so a group may be only a fragment of its pathway. Arrows are two-way because the pipeline did not curate directions.

- H2O + perillyl aldehyde + NAD(+) ⇌ 2 H(+) + NADH(2-) + perillate in the intracellular. Aldehyde:NAD+ oxidoreductase (EC 1.2.1.3), encoded by Marme_1320. KEGG R06366.
- 3-Hydroxy-2,6-dimethyl-5-methylene-heptanoyl-CoA ⇌ trans-2-Methyl-5-isopropylhexa-2,5-dienoyl-CoA + H2O in the intracellular. trans-2-Methyl-5-isopropylhexa-2,5-dienoyl-CoA hydro-lyase (EC 4.2.1.17), encoded by Marme_2899. KEGG R06412.
- 3-Hydroxy-2,6-dimethyl-5-methylene-heptanoyl-CoA ⇌ cis-2-Methyl-5-isopropylhexa-2,5-dienoyl-CoA + H2O in the intracellular. cis-2-Methyl-5-isopropylhexa-2,5-dienoyl-CoA hydro-lyase (EC 4.2.1.17), encoded by Marme_2899. KEGG R06411.